One subsystem of model_glucose_p_val_ethanol (bioasp/seed2lp), a genome-scale metabolic model of Escherichia coli str. K-12 substr. MG1655: 10 reactions and 39 genes.
The model file names no subsystems; reactions are grouped by the subsystem or pathway that their identifiers have in BiGG, VMH, KEGG or MetaCyc, so a group may be only a fragment of its pathway.

1. Acetate kinase, EC 2.7.2.15, 2.7.2.1
   Acetate + ATP <-> Acetyl phosphate + ADP  (cytosol)
   Genes: tdcD [b3115] or ackA [b2296] or purT [b1849]

2. Phosphotransacetylase, EC 2.3.1.8
   Acetyl-CoA + Phosphate <-> Acetyl phosphate + CoA  (cytosol)
   Genes: pta [b2297] or eutD [b2458]

3. Acetyl-CoA synthetase, EC 6.2.1.1
   Acetate + ATP + CoA -> Acetyl-CoA + AMP + Diphosphate  (cytosol)
   Genes: acs [b4069]

4. Acetaldehyde dehydrogenase (acetylating), EC 1.2.1.10
   Acetaldehyde + CoA + NAD+ <-> Acetyl-CoA + H+ + NADH  (cytosol)
   Genes: mhpF [b0351] or adhE [b1241]

5. Pyruvate synthase
   CoA + 2 Flavodoxin semi oxidized + Pyruvate <-> Acetyl-CoA + CO2 + 2 Flavodoxin reduced + H+  (cytosol)
   Genes: (fldA [b0684] and ydbK [b1378]) or (fldB [b2895] and ydbK [b1378])

6. Alcohol dehydrogenase (ethanol), EC 1.1.1.71, 1.1.1.1
   Ethanol + NAD+ <-> Acetaldehyde + H+ + NADH  (cytosol)
   Genes: adhP [b1478] or adhE [b1241] or frmA [b0356]

7. D-lactate dehydrogenase, EC 1.1.1.28
   D-Lactate + NAD+ <-> H+ + NADH + Pyruvate  (cytosol)
   Genes: dld [b2133] or ldhA [b1380]

8. Pyruvate formate lyase, EC 2.3.1.54
   CoA + Pyruvate -> Acetyl-CoA + Formate  (cytosol)
   Genes: (pflA [b0902] and pflB [b0903]) or (pflA [b0902] and tdcE [b3114]) or (pflD [b3951] and pflC [b3952]) or (pflA [b0902] and pflB [b0903] and grcA [b2579])

9. Formate-hydrogen lyase
   Formate + H+ -> CO2 + Hydrogen  (cytosol)
   Genes: (fdhF [b4079] and hyfA [b2481] and hyfB [b2482] and hyfC [b2483] and hyfD [b2484] and hyfE [b2485] and hyfF [b2486] and hyfG [b2487] and hyfH [b2488] and hyfI [b2489] and hyfJ [b2490]) or (fdhF [b4079] and hycG [b2719] and hycF [b2720] and hycE [b2721] and hycD [b2722] and hycC [b2723] and hycB [b2724]) Closed in the default model.

10. Oxaloacetate decarboxylase, EC 4.1.1.3, 1.1.1.38, 1.1.1.40
   H+ + Oxaloacetate -> CO2 + Pyruvate  (cytosol)
   Genes: eda [b1850]

Genes: mhpF, adhE, tdcD, ackA, purT, acs, adhP, frmA, fdhF, hyfA, hyfB, hyfC, hyfD, hyfE, hyfF, hyfG, hyfH, hyfI, hyfJ, hycG, hycF, hycE, hycD, hycC, hycB, dld, ldhA, eda, pflA, pflB, tdcE, pflD, pflC, grcA, fldA, ydbK, fldB, pta, eutD

Subsystem: Pyruvate metabolism